bin_15_operams (gzampieri/coco_paper): Glycine and Serine Metabolism
Organism: an organism or community that the file does not name
9 reactions and 10 genes.
The model file names no subsystems; reactions are grouped by the subsystem or pathway that their identifiers have in BiGG, VMH, KEGG or MetaCyc, so a group may be only a fragment of its pathway.

- L-Alanine + Glyoxylate <-> Glycine + Pyruvate in the cytosol. Alanine glyoxylate aminotransferase  irreversible (EC 2.6.1.44), encoded by bin_15_operams__11_72.
- L-Serine + 5,6,7,8-Tetrahydrofolate <-> Glycine + H2O + 5,10-Methylenetetrahydrofolate in the cytosol. Glycine hydroxymethyltransferase, reversible (EC 2.1.2.1), encoded by bin_15_operams__11_68.
- Acetyl-CoA + Glycine <-> L-2-Amino-3-oxobutanoate + CoA in the cytosol. Glycine C-acetyltransferase (EC 2.3.1.37), no gene assigned.
- NADP+ + D-Serine <-> 2-Aminomalonate semialdehyde + H+ + NADPH in the cytosol. D-serine dehydrogenase, encoded by bin_15_operams__5_181.
- NADP+ + L-Serine <-> 2-Aminomalonate semialdehyde + H+ + NADPH in the cytosol. L-serine dehydrogenase (EC 1.1.1.276), encoded by bin_15_operams__5_181.
- ATP + (R)-Glycerate -> D-Glycerate 2-phosphate + ADP + H+ in the cytosol. Glycerate kinase (EC 2.7.1.31), encoded by bin_15_operams__24_11.
- 3-Phospho-D-glycerate + NAD+ -> 3-Phosphohydroxypyruvate + H+ + NADH in the cytosol. Phosphoglycerate dehydrogenase (EC 1.1.1.95), encoded by bin_15_operams__11_71 or bin_15_operams__2_182 or bin_15_operams__2_54 or bin_15_operams__5_179 or bin_15_operams__8_33.
- 3-Phosphohydroxypyruvate + L-Glutamate -> 2-Oxoglutarate + O-Phospho-L-serine in the cytosol. Phosphoserine transaminase (EC 2.6.1.52), no gene assigned.
- H2O + O-Phospho-L-serine -> Phosphate + L-Serine in the cytosol. Phosphoserine phosphatase (L-serine) (EC 3.1.3.3), encoded by bin_15_operams__10_111.